Propanoate metabolism in an organism or community that the file does not name
Subsystem of workspaceSIIIKEstillAddingMetsAndMBs12thSep (franciscozorrilla/Chalmers-iGEM2018), a genome-scale metabolic model of an organism or community that the file does not name. It holds 19 reactions and 27 genes.

reaction | equation | compartment | EC | gene rule | PMID
r_0068: 4-aminobutyrate transaminase | 2-oxoglutarate + gamma-aminobutyrate → L-glutamate + succinic semialdehyde | system | 2.6.1.19 | KQC43862.1 | -
r_0112: acetyl-CoA synthetase | acetate + ATP + CoA → acetyl-CoA + AMP + diphosphate | system | 6.2.1.1 | KQC42271.1 or KQC45706.1 | -
r_0103: acetyl-CoA C-acetyltransferase | 2 acetyl-CoA → acetoacetyl-CoA + CoA | system | 2.3.1.9 | KQC40596.1 | -
r_0108: acetyl-Coa carboxylase | acetyl-CoA + ATP + bicarbonate → ADP + H+ + malonyl-CoA + phosphate | system | 6.3.4.14, 6.4.1.2 | (KQC45092.1 and KQC41338.1) or KQC41338.1 or KQC41957.1 | -
r_0117: aconitase | 2-methylcitrate ⇌ (2S,3R)-3-hydroxybutane-1,2,3-tricarboxylic acid | system | 4.2.1.79 | KQC40624.1 | -
r_0501: glycine cleavage system | L-glycine + NAD + THF → 5,10-methylenetetrahydrofolate + ammonium + CO2 + NADH | system | 1.4.4.2, 1.8.1.4, 2.1.2.10 | (KQC45714.1 and KQC44949.1 and KQC40606.1) or (KQC44174.1 and KQC41939.1) | -
r_0668: itaconate-CoA ligase (ADP-forming) | ATP + CoA + itaconate ⇌ ADP + itaconyl-CoA + phosphate | system | 6.2.1.5 | KQC43662.1 and KQC41016.1 | -
r_0688: L-lactaldehyde:NADP+ 1-oxidoreductase | H+ + methylglyoxal + NADPH → (S)-lactaldehyde + NADP(+) | system | 1.1.1.-, 1.1.1.21, 1.1.1.265, 1.1.1.283 | KQC41275.1 or KQC42888.1 or KQC43471.1 or KQC43915.1 or KQC44014.1 or KQC44477.1 | -
r_0961: pyruvate dehydrogenase | CoA + NAD + pyruvate → acetyl-CoA + CO2 + NADH | system | 1.2.4.1, 1.8.1.4, 2.3.1.12 | (KQC45619.1 and KQC44219.1 and KQC40606.1) or (KQC44174.1 and KQC43707.1 and KQC41416.1) | -
r_1030: tetrahydrofolate aminomethyltransferase | 5,10-methenyl-THF + H2O → 5-formyltetrahydrofolic acid + H+ | system | 1.4.4.2, 1.8.1.4, 2.1.2.10 | (KQC45714.1 and KQC44949.1 and KQC40606.1) or (KQC44174.1 and KQC41939.1) | -
r_0504: glycine-cleavage complex (lipoamide) | H+ + L-glycine + lipoamide → CO2 + S(8)-aminomethyldihydrolipoamide | system | 1.4.4.2, 1.8.1.4, 2.1.2.10 | (KQC45714.1 and KQC44949.1 and KQC40606.1) or (KQC44174.1 and KQC41939.1) | -
r_0509: glycine-cleavage system (lipoamide) | S(8)-aminomethyldihydrolipoamide + THF → 5,10-methylenetetrahydrofolate + ammonium + dihydrolipoamide | system | 1.4.4.2, 1.8.1.4, 2.1.2.10 | (KQC45714.1 and KQC44949.1 and KQC40606.1) or (KQC44174.1 and KQC41939.1) | -
r_0505: glycine-cleavage complex (lipoamide) | dihydrolipoamide + NAD → H+ + lipoamide + NADH | system | 1.2.4.2, 1.4.4.2, 1.8.1.4, 2.1.2.10, 2.3.1.61 | (KQC44174.1 and KQC41939.1) or (KQC44174.1 and KQC43321.1) or (KQC44827.1 and KQC40606.1) or (KQC45714.1 and KQC44949.1 and KQC40606.1) | -
r_0832: oxoglutarate dehydrogenase (lipoamide) | 2-oxoglutarate + H+ + lipoamide → CO2 + S(8)-succinyldihydrolipoamide | system | 1.2.4.2, 1.8.1.4, 2.3.1.61 | (KQC44827.1 and KQC40606.1) or (KQC44174.1 and KQC43321.1) | -
r_0831: oxoglutarate dehydrogenase (dihydrolipoamide S-succinyltransferase) | CoA + S(8)-succinyldihydrolipoamide → dihydrolipoamide + succinyl-CoA | system | 1.2.4.2, 1.8.1.4, 2.3.1.61 | (KQC44827.1 and KQC40606.1) or (KQC44174.1 and KQC43321.1) | -
r_1022: succinate-CoA ligase (ADP-forming) | ADP + phosphate + succinyl-CoA → ATP + CoA + succinate | system | 6.2.1.5 | KQC43662.1 and KQC41016.1 | -
r_0506: glycine-cleavage complex (lipoylprotein) | H+ + L-glycine + lipoylprotein → CO2 + S(8)-aminomethyldihydrolipoylprotein | system | 1.4.4.2, 1.8.1.4, 2.1.2.10 | (KQC45714.1 and KQC44949.1 and KQC40606.1) or (KQC44174.1 and KQC41939.1) | -
r_0507: glycine-cleavage complex (lipoylprotein) | S(8)-aminomethyldihydrolipoylprotein + THF → 5,10-methylenetetrahydrofolate + ammonium + dihydrolipoylprotein | system | 1.4.4.2, 1.8.1.4, 2.1.2.10 | (KQC45714.1 and KQC44949.1 and KQC40606.1) or (KQC44174.1 and KQC41939.1) | -
r_0508: glycine-cleavage complex (lipoylprotein) | dihydrolipoylprotein + NAD → H+ + lipoylprotein + NADH | system | 1.4.4.2, 1.8.1.4, 2.1.2.10 | (KQC45714.1 and KQC44949.1 and KQC40606.1) or (KQC44174.1 and KQC41939.1) | -